One subsystem of AGORA2 Salmonella enterica subsp enterica serovar Agona str SL483, a genome-scale metabolic model of Salmonella enterica subsp enterica serovar Agona str SL483, version 2.01: 20 reactions and 35 genes.

reaction | equation | compartment | EC | gene rule | PMID
aspartate kinase, irreversible | L-aspartate + ATP -> 4-Phospho-L-aspartate + ADP | cytosol | - | 454166.8.39.peg or 454166.8.4218.peg or 454166.8.4326.peg | -
aspartate-semialdehyde dehydrogenase | L-Aspartate 4-semialdehyde + NADP+ + phosphate <-> 4-Phospho-L-aspartate + H+ + NADPH | cytosol | 1.2.1.11 | 454166.8.3635_2.peg | -
Choline sulfate sulfohydrolase | Choline sulfate + H2O -> Choline + H+ + sulfate | cytosol | 3.1.6.6 | SEAG_RS00735 | -
choline dehydrogenase | Choline + NAD+ -> betaine aldehyde + H+ + NADH | cytosol | 1.1.1.-, 1.1.1.1 | SEAG_RS07770 or SEAG_RS06820 or SEAG_RS22755 or WP_000864936.1 or WP_000152567.1 | -
homoserine dehydrogenase (NADH) | L-homoserine + NAD+ <-> L-Aspartate 4-semialdehyde + H+ + NADH | cytosol | 1.1.1.3 | 454166.8.39_1.peg or 454166.8.4218_1.peg | -
homoserine dehydrogenase (NADPH) | L-homoserine + NADP+ <-> L-Aspartate 4-semialdehyde + H+ + NADPH | cytosol | 1.1.1.3 | 454166.8.39.peg or 454166.8.4218.peg | -
homoserine kinase | ATP + L-homoserine -> ADP + H+ + O-phosphonato-L-homoserine(2-) | cytosol | 2.7.1.39 | 454166.8.40_6.peg | -
Threonine Synthase | H2O + O-phosphonato-L-homoserine(2-) -> phosphate + L-threonine | cytosol | 4.2.3.1 | 454166.8.41.peg | -
Threonine aldolase | L-threonine -> Acetaldehyde + Glycine | cytosol | - | 454166.8.925.peg | -
glycine-cleavage complex | Glycine + H+ + Lipoylprotein -> S-Aminomethyldihydrolipoylprotein + CO2 | cytosol | 1.4.4.2 | SEAG_RS15385 | -
glycine cleavage complex | S-Aminomethyldihydrolipoylprotein + 5,6,7,8-Tetrahydrofolate -> Dihydrolipolprotein + 5,10-Methylenetetrahydrofolate + Ammonium | cytosol | 2.1.2.10 | (SEAG_RS15390 and SEAG_RS15395) or (SEAG_RS12785 or WP_001028589.1) | -
glycine-cleavage complex | Dihydrolipolprotein + NAD+ -> H+ + Lipoylprotein + NADH | cytosol | 1.8.1.4 | (SEAG_RS15385 and SEAG_RS15390) or (unknown gene and SEAG_RS15390 and unknown gene) or WP_000972961.1 | -
Glycine Hydroxymethyltransferase, Reversible | L-serine + 5,6,7,8-Tetrahydrofolate <-> Glycine + H2O + 5,10-Methylenetetrahydrofolate | cytosol | 2.1.2.1 | 454166.8.2653.peg | -
glycine C-acetyltransferase irreversible | Acetyl-CoA + Glycine -> L-2-amino-3-oxobutanoic acid + CoA | cytosol | - | 454166.8.3817_4.peg | -
L-threonine dehydrogenase | NAD+ + L-threonine -> L-2-amino-3-oxobutanoic acid + H+ + NADH | cytosol | 1.1.1.103 | 454166.8.3816.peg | -
L-Threonine Deaminase | L-threonine -> 2-Oxobutanoate + Ammonium | cytosol | 4.3.1.19 | 454166.8.3343_2.peg or 454166.8.4013_3.peg | -
O-carbamoyl-L-serine ammonia-lyase (decarboxylating; pyruvate-forming) | H2O + H+ + O-Carbamoyl-L-serine <-> CO2 + 2 Ammonium + Pyruvate | cytosol | - | WP_000624277.1 or WP_001518989.1 or WP_000626384.1 | -
Phosphoserine Transaminase | 3-phosphonatooxypyruvate(3-) + L-glutamate -> 2-Oxoglutarate + O-Phospho-L-serine | cytosol | 2.6.1.52 | 454166.8.972_2.peg | -
Phosphoserine Phosphatase (L-Serine) | H2O + O-Phospho-L-serine -> phosphate + L-serine | cytosol | 3.1.3.3 | 454166.8.2292_4.peg or 454166.8.4735_4.peg or 454166.8.4736_4.peg | -
d_Serine deaminase | D-serine -> Ammonium + Pyruvate | cytosol | 4.3.1.18 | SEAG_RS19260 or WP_000427987.1 | -

Subsystem: Glycine, serine, alanine, and threonine metabolism